Path2Models BMID000000142622: Aminobenzoate degradation
Organism: Mycobacterium tuberculosis RGTB423
5 reactions and 21 genes.
The model assigns no subsystems; reactions are grouped by the KEGG pathway of their KEGG reaction, so a group may be only a fragment of its pathway. Arrows are two-way because the pipeline did not curate directions.

- H2O + crotonoyl-CoA(4-) <=> (S)-3-hydroxybutanoyl-CoA(4-) in the intracellular. (S)-3-Hydroxybutanoyl-CoA hydro-lyase (EC 4.2.1.-, 4.2.1.116, 4.2.1.17, 4.2.1.55), encoded by MRGA423_01425 or MRGA423_02875 or MRGA423_03940 or MRGA423_04195 or MRGA423_05390 or MRGA423_05675 or MRGA423_06075 or MRGA423_06695 or MRGA423_07120 or MRGA423_09230 or MRGA423_12040 or MRGA423_15515 or MRGA423_21260 or MRGA423_22190 or MRGA423_22435 or MRGA423_23780.
- H2O + Benzoyl phosphate <=> 2 H(+) + benzoate + phosphate in the intracellular. Benzoyl phosphate phosphohydrolase (EC 3.6.1.7), encoded by MRGA423_18100.
- H2O + benzamide <=> NH4(+) + benzoate in the intracellular. Acylamide aminohydrolase (EC 3.5.1.13, 3.5.1.4, 3.5.5.1), encoded by MRGA423_07885 or MRGA423_17890 or MRGA423_21265.
- H2O + NADP(+) + Thiobenzamide S,S-dioxide <=> H(+) + dioxygen + NADPH + Thiobenzamide S-oxide in the intracellular. R07837 (EC 1.14.13.-), encoded by MRGA423_24330.
- H2O + NADP(+) + Thiobenzamide S-oxide <=> H(+) + Thiobenzamide + dioxygen + NADPH in the intracellular. R07836 (EC 1.14.13.-), encoded by MRGA423_24330.

Genes: MRGA423_01425, MRGA423_02875, MRGA423_03940, MRGA423_04195, MRGA423_05390, MRGA423_05675, MRGA423_06075, MRGA423_06695, MRGA423_07120, MRGA423_09230, MRGA423_12040, MRGA423_15515, MRGA423_21260, MRGA423_22190, MRGA423_22435, MRGA423_23780, MRGA423_18100, MRGA423_24330, MRGA423_07885, MRGA423_17890, MRGA423_21265